Nitrogen cycle - Pseudomonas asgharzadehiana
KEGG pathway pasg01310
Organism: Pseudomonas asgharzadehiana (Prokaryotes > Bacteria > other Gammaproteobacteria > Pseudomonas)
The steps and any description are KEGG's general ones. This genome's genes are matched to them by orthology.
Class: Pathway map

This map is essentially the same as map00910 Nitrogen metabolism, but an emphasis here is how chemical compounds are transformed as a biogeochemical cycle and how different microorganisms are involved in specific transformation processes represented by KEGG module M numbers. They include: nitrogen fixation of converting atmospheric nitrogen to ammonia by diazotrophs, such as Rhizobium and Klebsiella, nitrification or oxidation of ammonia to nitrite and nitrate by denitrifying bacteria, such as Nitrosospira, denitrification or reduction of nitrate ultimately to molecular nitrogen by denitrifying bacteria, such as Pseudomonas, dissimilatory nitrate reduction from nitrate to ammonia by many bacteria including Enterobacteria, and annamox or anaerobic ammonium oxidation for conversion of nitrite and ammonium ion directly to molecular nitrogen by certain Planctomycetota. In the nitrogen cycle, eukaryotes are involved only in the energy-consuming assimilatory nitrate reduction. More details of organism groups responsible for each transformation step can be viewed from Taxonomy mapping.

Dissimilatory nitrate reduction, nitrate => ammonia (module M00530, complete in this genome)
1. Nitrate => Nitrite. Nitrite + Acceptor + H2O <=> Nitrate + Reduced acceptor (R00798, EC 1.7.99.-). Catalysed by nitrate reductase / nitrite oxidoreductase, alpha subunit: KSS96_16750; nitrate reductase / nitrite oxidoreductase, beta subunit: narH (KSS96_16745); nitrate reductase gamma subunit: narI (KSS96_16735). Alternatively: Nitrate + Hydroquinone <=> Nitrite + Quinone + H2O (R09497, EC 1.7.5.1). Catalysed by nitrate reductase / nitrite oxidoreductase, alpha subunit: KSS96_16750; nitrate reductase / nitrite oxidoreductase, beta subunit: narH; nitrate reductase gamma subunit: narI.
2. Nitrite => Ammonia. Ammonia + 3 NAD+ + 2 H2O <=> Nitrite + 3 NADH + 3 H+ (R00787, EC 1.7.1.15). Catalysed by nitrite reductase (NADH) large subunit: nirB (KSS96_13845); nitrite reductase (NADH) small subunit: nirD (KSS96_13850).

Denitrification, nitrate => nitrogen (module M00529, partly present)
1. Nitrate => Nitrite. Reaction R00798 (KSS96_16750, narH, narI), as in step 1 of module M00530.
2. Nitrite => Nitric oxide. Nitric oxide + H2O + Ferricytochrome c <=> Nitrite + Ferrocytochrome c + H+ (R00783, EC 1.7.2.1). Catalysed by nitrite reductase (NO-forming) / hydroxylamine reductase: KSS96_17020. Alternatively: Nitric oxide + H2O + Oxidized azurin <=> Nitrite + Reduced azurin + H+ (R00785, EC 1.7.2.1). Catalysed by nitrite reductase (NO-forming) / hydroxylamine reductase: KSS96_17020.
3. Nitric oxide => Nitrous oxide. 2 Nitric oxide + 2 Ferrocytochrome c + 2 H+ <=> Nitrous oxide + 2 Ferricytochrome c + H2O (R00294, EC 1.7.2.5). Catalysed by nitric oxide reductase subunit C: KSS96_16575; nitric oxide reductase subunit B: KSS96_16570.
4. Nitrous oxide => Nitrogen. Reaction R02804. No gene is listed for this step.

Modules complete in this genome
Dissimilatory nitrate reduction, nitrate => ammonia (M00530)
